Psychrobacter_sp_A36_bc80_testmultiplegenomes (TheMEMOLab/SalmonMicrobialGenomeAtlas_SMGA): Exchange/demand reaction
Organism: an organism or community that the file does not name
82 reactions.
The model file names no subsystems; reactions are grouped by the subsystem or pathway that their identifiers have in BiGG, VMH, KEGG or MetaCyc, so a group may be only a fragment of its pathway.

- ATP + H2O -> H+ + ADP + Phosphate in the cytosol. DM_atp_c_, no gene assigned.
Boundary reactions, extracellular space, both ways: 1,2-Diacyl-sn-glycerol (dioctadecanoyl, n-C18:0); Acetoacetate; Adenosylcobalamin; 2-Oxoglutarate; L-Alanine; S-Adenosyl-L-methionine; L-Arginine; L-Asparagine; Arsenite; L-Aspartate; (R)-3-Hydroxybutanoate; Biotin; Butyrate (n-C4:0); Calcium; Cob(I)alamin; Cob II alamin C62H88CoN13O14P; Cadmium; Choline; Chloride; CO2; Co2+; Copper; L-Cysteine; Iron (Fe3+); Folate; D-Glucose; L-Glutamine; L-Glutamate; Glycine; Glycine betaine; H+; Hydrogen; H2O; Mercury charged 2; L-Histidine; L-Isoleucine; Potassium; L-Lactate; L-Leucine; L-Lysine; L-Malate; Methanol; D-Methionine; L-Methionine; L-methionine-R-sulfoxide; L-Methionine Sulfoxide; Magnesium; Manganese; Sodium; Nicotinate; Ammonium; Nickel; NMN; O2; Ornithine; Pb; L-Phenylalanine; Protoheme; Phosphate; pnto_R; Diphosphate; L-Proline; Putrescine; Pyridoxal; Riboflavin; L-Serine; Sulfate; Spermidine; Thiamin; L-Threonine; Thymine; L-Tryptophan; Thiosulfate; Tetradecanoate (n-C14:0); L-Tyrosine; Uracil; Urea; L-Valine; Xanthine; Zinc.
Boundary reactions, cytosol, both ways: Biomass: total.